Path2Models BMID000000141319: Porphyrin and chlorophyll metabolism
Organism: Staphylococcus aureus (strain Newman)
20 reactions and 17 genes.
The model assigns no subsystems; reactions are grouped by the KEGG pathway of their KEGG reaction, so a group may be only a fragment of its pathway. Arrows are two-way because the pipeline did not curate directions.

1. protoheme IX farnesyltransferase, EC 2.5.1.-
   H2O + heme b + Farnesyl diphosphate <=> diphosphate(3-) + ferroheme o  (intracellular)
   Genes: NWMN_0981

2. R07412
   ferroheme o <=> heme a  (intracellular)
   Genes: NWMN_0980

3. L-glutamate:tRNA(Glu) ligase (AMP-forming), EC 6.1.1.17, 6.1.1.24
   ATP + L-glutamate + tRNA(Glu) <=> diphosphate(3-) + AMP + L-glutamyl-tRNA(Glu)  (intracellular)
   Genes: NWMN_0490

4. L-glutamate-semialdehyde: NADP+ oxidoreductase(L-glutamyl-tRNA(Glu)-forming), EC 1.2.1.70
   H(+) + NADPH + L-glutamyl-tRNA(Glu) <=> (S)-4-amino-5-oxopentanoic acid zwitterion + NADP(+) + tRNA(Glu)  (intracellular)
   Genes: NWMN_1566

5. (S)-4-Amino-5-oxopentanoate 4,5-aminomutase, EC 5.4.3.8
   5-aminolevulinate <=> (S)-4-amino-5-oxopentanoic acid zwitterion  (intracellular)
   Genes: NWMN_1561 or NWMN_1756

6. protoheme ferro-lyase (protoporphyrin-forming), EC 4.99.1.1
   2 H(+) + heme b <=> Fe(2+) + Protoporphyrin  (intracellular)
   Genes: NWMN_1724

7. Fe(II):oxygen oxidoreductase, EC 1.16.3.1
   4 H(+) + 4 Fe(2+) + dioxygen <=> 4 Fe(3+) + 2 H2O  (intracellular)
   Genes: NWMN_1831

8. Hemoglobin:oxygen oxidoreductase (alpha-methylene-oxydizing, hydroxylating), EC 1.14.99.3
   Fe(3+) + 3 H2O + carbon monoxide(1+) + biliverdin(2-) + FAD + globin <=> FADH2 + 3 dioxygen + hemoglobin  (intracellular)
   Genes: NWMN_1047

9. protoporphyrinogen-IX:oxygen oxidoreductase, EC 1.3.3.4
   3 hydrogen peroxide + Protoporphyrin <=> protoporphyrinogen(2-) + 3 dioxygen  (intracellular)
   Genes: NWMN_1723

10. Coproporphyrinogen:oxygen oxidoreductase(decarboxylating), EC 1.3.3.3
   2 H(+) + dioxygen + coproporphyrinogen III(4-) <=> 2 CO(2) + 2 H2O + protoporphyrinogen(2-)  (intracellular)
   Genes: NWMN_1486

11. coproporphyrinogen-III:S-adenosyl-L-methionine oxidoreductase(decarboxylating), EC 1.3.99.22
   2 CO(2) + 2 5'-deoxyadenosine + protoporphyrinogen(2-) + 2 L-methionine zwitterion <=> 2 S-adenosyl-L-methionine + coproporphyrinogen III(4-)  (intracellular)
   Genes: NWMN_1486

12. S-adenosyl-L-methionine:uroporphyrin-III C-methyltransferase, EC 2.1.1.107
   H(+) + 2 S-adenosyl-L-homocysteine + dihydrosirohydrochlorin <=> 2 S-adenosyl-L-methionine + uroporphyrinogen III(8-)  (intracellular)
   Genes: NWMN_2298

13. Uroporphyrinogen-III carboxy-lyase, EC 4.1.1.37
   4 H(+) + uroporphyrinogen III(8-) <=> 4 CO(2) + coproporphyrinogen III(4-)  (intracellular)
   Genes: NWMN_1725

14. Uroporphyrinogen I carboxy-lyase, EC 4.1.1.37
   4 H(+) + uroporphyrinogen I <=> 4 CO(2) + coproporphyrinogen I  (intracellular)
   Genes: NWMN_1725

15. Hydroxymethylbilane hydro-lyase(cyclizing), EC 4.2.1.75
   H2O + uroporphyrinogen III(8-) <=> preuroporphyrinogen(8-)  (intracellular)
   Genes: NWMN_1563

16. porphobilinogen:(4-[2-carboxyethyl]-3-[carboxymethyl]pyrrol-2-yl)methyltransferase (hydrolysing), EC 2.5.1.61, 4.2.1.24, 4.3.1.8
   H2O + 4 porphobilinogen(1-) <=> 4 NH4(+) + preuroporphyrinogen(8-)  (intracellular)
   Genes: NWMN_1564

17. protoporphyrinogen IX:menaquinone oxidoreductase, EC 1.3.5.3
   Protoporphyrin + 3 Menaquinol <=> protoporphyrinogen(2-) + 3 Menaquinone  (intracellular)
   Genes: NWMN_1723

18. S-Adenosyl-L-methionine:uroporphyrin-III C-methyltransferase, EC 4.99.1.4
   H(+) + 2 H(+) + siroheme <=> Fe(2+) + sirohydrochlorin  (intracellular)
   Genes: NWMN_2517

19. S-Adenosyl-L-methionine:uroporphyrin-III C-methyltransferase, EC 1.3.1.76, 2.1.1.107
   H(+) + NADH(2-) + sirohydrochlorin <=> NAD(+) + dihydrosirohydrochlorin  (intracellular)
   Genes: NWMN_2517

20. 5-aminolevulinate hydro-lyase (adding 5-aminolevulinate and cyclizing; porphobilinogen-forming), EC 4.2.1.24
   H(+) + 2 H2O + porphobilinogen(1-) <=> 2 5-aminolevulinate  (intracellular)
   Genes: NWMN_1562

Genes: NWMN_1486, NWMN_0981, NWMN_1724, NWMN_1831, NWMN_1723, NWMN_1725, NWMN_1563, NWMN_2298, NWMN_1564, NWMN_1562, NWMN_1561, NWMN_1756, NWMN_1566, NWMN_2517, NWMN_0980, NWMN_1047, NWMN_0490